AGORA2 Streptococcus mutans TCI 249, a genome-scale metabolic model of Streptococcus mutans TCI 249: subsystems with one or two reactions

1. 4-oxalocrotonate tautomerase, EC 5.3.2.6
   2-Hydroxymuconate ⇌ 4-Oxalocrotonate  (cytosol)
   Genes: KAS_RS0104950
2. 4-carboxymuconolactone decarboxylase, EC 4.1.1.44
   2-Carboxy-2,5-dihydro-5-oxofuran-2-acetate + H+ → 5-Oxo-4,5-dihydrofuran-2-acetate + CO2  (cytosol)
   Genes: KAS_RS0103125 or trpC
Subsystem: Benzoate degradation

1. 2-Isopentenyl-diphosphate:ATP delta2-isopentenyltransferase
   ATP + Dimethylallyl diphosphate + H+ ⇌ Isopentenyladenosine-5-triphosphate + Diphosphate  (cytosol)
   Genes: KAS_RS0104355 or WP_019319674.1
2. 2-Isopentenyl-diphosphate:ADP delta2-isopentenyltransferase
   ADP + Dimethylallyl diphosphate + H+ ⇌ Isopnetenyladenosine-5-diphosphate + Diphosphate  (cytosol)
   Genes: KAS_RS0104355 or WP_019319674.1
Subsystem: Zeatin biosynthesis

1. 3-Hydroxypropionyl-CoA hydro-lyase
   3-hydroxypropanoyl-CoA(4-) ⇌ H2O + acryloyl-CoA(4-)  (cytosol)
   Genes: WP_002266868.1
Subsystem: Carbon fixation pathways in prokaryotes

1. 4-Nitrophenyl phosphate phosphohydrolase, EC 3.1.3.1, 3.1.3.2, 3.1.3.41
   4-nitrophenyl phosphate(2-) + H2O → H+ + phosphate + 4-Hydroxynitrobenzene, p-Nitrophenol  (cytosol)
   Genes: I6L88_RS05345
2. Acylamide aminohydrolase, EC 3.5.1.4
   Benzamide + H2O → benzoate + Ammonium  (cytosol)
   Genes: KAS_RS0108510
Subsystem: Aminobenzoate degradation

1. Acetyl-CoA:cortisol O-acetyltransferase
   Acetyl-CoA + cortisol ⇌ CoA + Hydrocortisone acetate  (cytosol)
   Genes: WP_002265713.1
Subsystem: Steroid metabolism

1. adenosylmethionine-8-amino-7-oxononanoate transaminase, EC 2.6.1.62
   8-Amino-7-oxononanoate + S-Adenosyl-L-methionine ⇌ S-Adenosyl-4-methylthio-2-oxobutanoate + 7,8-Diaminononanoate  (cytosol)
   Genes: KAS_RS0101730
2. biotin-carboxyl-carrier-protein:carbon-dioxide ligase (ADP-forming)
   Holocarboxylase (biotin covalent bound to Lys residue of apoC) + ATP + Bicarbonate → ADP + Carboxybiotin-carboxyl-carrier protein + H+ + phosphate  (cytosol)
   Genes: (unknown gene and KAS_RS0107795 and KAS_RS0107785 and KAS_RS0107050) or WP_019319557.1
Subsystem: Biotin metabolism

1. biuret amidohydrolase
   Biuret + H2O ⇌ Allophanate + Ammonium  (cytosol)
   Genes: KAS_RS0100645 or WP_002263599.1
2. Biuret amidohydrolase
   Biuret + H2O + H+ ⇌ CO2 + Ammonium + Urea  (cytosol)
   Genes: KAS_RS0100645 or WP_002263599.1
Subsystem: Atrazine degradation

1. (3S)-citryl-CoA oxaloacetate-lyase (acetyl-CoA-forming)
   (3S)-Citryl-CoA ⇌ Acetyl-CoA + H+ + Oxaloacetate  (cytosol)
   Genes: WP_002266860.1
2. methyloxaloacetate carboxy-lyase (2-oxobutanoate-forming)
   2-Oxobutanoate + CO2 ⇌ H+ + Methyloxaloacetate  (cytosol)
   Genes: WP_019321222.1 or KAS_RS0104215
Subsystem: C5-branched dibasic acid metabolism

1. 4-Carboxymethyl-4-methylbut-2-en-1,4-olide methylmutase
   4-Methylmuconolactone ⇌ 3-Methylmuconolactone  (cytosol)
   Genes: WP_019319556.1
Subsystem: Toluene degradation

1. formaldehyde dehydrogenase, EC 1.1.1, 1.1.1.284
   hydroxymethylglutathione + NAD+ ⇌ S-formylglutathionate(1-) + H+ + NADH  (cytosol)
   Genes: I6L88_RS09435 or KAS_RS0100540
2. S-(hydroxymethyl)glutathione:NADP+ oxidoreductase, EC 1.1.1.284
   S-(hydroxymethyl)glutathione(1-) + NADP+ ⇌ S-formylglutathionate(1-) + H+ + NADPH  (cytosol)
   Genes: I6L88_RS09435 or KAS_RS0100540
Subsystem: Methane metabolism

1. Glycodeoxycholate hydrolysis by bile salt hydrolase (EC 3.5.1.24)
   Glycodeoxycholic Acid + H2O → deoxycholic acid + Glycine + H+  (extracellular space)
   Genes: I6L88_RS05615 or KAS_RS0103135 or WP_002276763.1
2. Taurodeoxycholate hydrolysis by bile salt hydrolase (EC 3.5.1.24)
   H2O + Taurodeoxycholic acid → deoxycholic acid + Taurine  (extracellular space)
   Genes: WP_002276763.1 or KAS_RS0103135 or I6L88_RS05615
Subsystem: Bile acid metabolism

1. glutamyl-tRNA reductase, EC 1.2.1.70
   L-Glutamyl-tRNA(Glu) + H+ + NADPH → L-Glutamate 1-semialdehyde + NADP+ + tRNA (Glu)  (cytosol)
2. Glutamyl-tRNA synthetase, EC 6.1.1.17
   ATP + L-glutamate + tRNA (Glu) → AMP + L-Glutamyl-tRNA(Glu) + Diphosphate  (cytosol)
   Genes: KAS_RS0101490
Subsystem: tRNA Charging

1. geranial:NAD+ oxidoreductase
   H2O + NAD+ + trans-Citral ⇌ Geranic acid + 2 H+ + NADH  (cytosol)
   Genes: KAS_RS0104445 or I6L88_RS04405
Subsystem: Geraniol degradation

1. isochorismatase, EC 3.3.2.1
   H2O + Isochorismate → 2,3-Dihydro-2,3-dihydroxybenzoate + Pyruvate  (cytosol)
   Genes: I6L88_RS00675
Subsystem: Biosynthesis of siderophore group nonribosomal peptides

1. [Protein]-L-serine epimerase
   Protein serine ⇌ [Protein]-D-serine  (cytosol)
   Genes: KAS_RS0107705 or racE
2. ATP:protein-L-histidine N(pi)-phosphotransferase
   ATP + Protein histidine → ADP + H+ + Protein N-pros-phosphohistidine  (cytosol)
   Genes: KAS_RS0108695 or KAS_RS0105885 or I6L88_RS00060 or WP_002263147.1
Subsystem: Histone phosphorylation

1. cis-2-Methyl-5-isopropylhexa-2,5-dienal dehydrogenase
   cis-2-Methyl-5-isopropylhexa-2,5-dienal + H2O + NAD+ ⇌ cis-2-Methyl-5-isopropylhexa-2,5-dienoic acid + 2 H+ + NADH  (cytosol)
   Genes: KAS_RS0104445 or I6L88_RS04405
2. trans-2-Methyl-5-isopropylhexa-2,5-dienal dehydrogenase
   H2O + NAD+ + trans-2-Methyl-5-isopropylhexa-2,5-dienal ⇌ 2 H+ + NADH + trans-2-Methyl-5-isopropylhexa-2,5-dienoic acid  (cytosol)
   Genes: KAS_RS0104445 or I6L88_RS04405
Subsystem: Limonene and pinene degradation

1. N-Methyl-2-oxoglutaramate methylamidohydrolase
   H2O + N-Methyl-2-oxoglutaramate ⇌ 2-Oxoglutarate + methylammonium  (cytosol)
   Genes: KAS_RS0103205 or WP_019319716.1
Subsystem: Primary amine metabolism

1. (Z)-phenylacetaldehyde-oxime hydro-lyase
   (Z)-Phenylacetaldehyde oxime ⇌ Benzyl cyanide + H2O  (cytosol)
   Genes: KAS_RS0108115 or WP_002266291.1
Subsystem: Cyanoamino acid metabolism

1. Inorganic Diphosphatase, EC 3.6.1.1
   H2O + Diphosphate → H+ + 2 phosphate  (cytosol)
   Genes: KAS_RS0107560 or I6L88_RS01335
Subsystem: Oxidative phosphorylation

1. RE1944, EC 2.3.1.65
   ATP + Lipoate ⇌ lipoyl-AMP(1-) + Diphosphate  (cytosol)
   Genes: KAS_RS0100590
Subsystem: Lipoate metabolism

1. Sedoheptulose 1,7-bisphosphate 1-phosphohydrolase
   H2O + Sedoheptulose 1,7-bisphosphate → phosphate + Sedoheptulose 7-phosphate  (cytosol)
   Genes: KAS_RS0106650
Subsystem: Carbon fixation in photosynthetic organisms

1. Se-Adenosylselenohomocysteine Hydrolase, EC 3.3.1.1
   H2O + Se-Adenosylselenohomocysteine → Adenosine + Selenohomocysteine  (cytosol)
   Genes: I6L88_RS00675
Subsystem: Selenoamino acid metabolism

1. Superoxide Dismutase, EC 1.15.1.1
   2 H+ + 2 superoxide → Hydrogen peroxide + O2  (cytosol)
   Genes: KAS_RS0102870
2. hydrogen peroxide reductase (thioredoxin), EC 1.11.1.7
   Hydrogen peroxide + Reduced thioredoxin → 2 H2O + Oxidized thioredoxin  (cytosol)
   Genes: KAS_RS0108275 or WP_002273900.1
Subsystem: ROS detoxification

1. Hypotaurine:NAD+ Oxidoreductase
   H2O + Hypotaurine + NAD+ ⇌ H+ + NADH + Taurine  (cytosol)
   Genes: WP_002267243.1
2. L-arginine:taurine amidinotransferase
   L-arginine + Taurine ⇌ Ornithine + Taurocyamine  (cytosol)
   Genes: KAS_RS0102250
Subsystem: Taurine and hypotaurine metabolism

1. triphosphoribosyl-dephospho-CoA synthase
   ATP + Dephospho-CoA + H+ ⇌ Adenine + 2-(5-triphosphoribosyl)-3-dephospho-CoA  (cytosol)
   Genes: KAS_RS0103865 or WP_002266834.1 or KAS_RS0107500
Subsystem: Others

1. ATP:Pantothenate 4-Phosphotransferase, EC 2.7.1.33
   N-[(R)-pantothenoyl]-L-cysteinate + ATP ⇌ N-((R)-4-Phosphopantothenoyl)-L-cysteine + ADP + H+  (cytosol)
   Genes: KAS_RS0105130
Subsystem: CoA catabolism

1. Alcohol Dehydrogenase Bile Acid Biosynthesis
   NAD+ + 5beta-cholestane-3alpha,7alpha,26-triol ⇌ H+ + NADH + 3alpha,7alpha-dihydroxy-5beta-cholestan-26-al  (cytosol)
   Genes: KAS_RS0100660 or KAS_RS0108270
Subsystem: Bile acid synthesis